One subsystem of AGORA2 Staphylococcus aureus subsp aureus CIG1213, a genome-scale metabolic model of Staphylococcus aureus subsp aureus CIG1213, version 2.01: 23 reactions and 14 genes.

1. Carbamoyl-Phosphate Synthase (Glutamine-Hydrolysing), EC 6.3.5.5
   2 ATP + L-glutamine + H2O + Bicarbonate => 2 ADP + Carbamoyl phosphate + L-glutamate + 2 H+ + phosphate  (cytosol)
   Genes: 931446.3.1697_4.peg or 931446.3.1698_1.peg
   Rhea 18636; KEGG R00575; MetaNetX MNXR96485

2. aspartate carbamoyltransferase, EC 2.1.3.2
   L-aspartate + Carbamoyl phosphate => N-Carbamoyl-L-aspartate + H+ + phosphate  (cytosol)
   Genes: 931446.3.1695_5.peg
   Rhea 20016; KEGG R01397; MetaNetX MNXR96080

3. Dihydroorotase, EC 3.5.2.3
   (S)-dihydroorotate + H2O <=> N-Carbamoyl-L-aspartate + H+  (cytosol)
   Genes: 931446.3.1696_6.peg
   Rhea 24299; KEGG R01993; MetaNetX MNXR97428

4. CTP Synthase (Glutamine), EC 6.3.4.2
   ATP + L-glutamine + H2O + UTP => ADP + CTP + L-glutamate + 2 H+ + phosphate  (cytosol)
   Genes: 931446.3.2622_19.peg
   Rhea 26429; KEGG R00573; MetaNetX MNXR96945

5. dihydoorotic acid dehydrogenase (quinone8), EC 1.3.5.2
   (S)-dihydroorotate + Ubiquinone-8 => Orotate + Ubiquinol-8  (cytosol)
   Genes: 931446.3.415_12.peg
   MetaNetX MNXR68704

6. Orotidine-5-phosphate pyrophosphate phosphoribosyltransferase, EC 2.4.2.10
   Orotate + 5-Phospho-alpha-D-ribose 1-diphosphate => Orotidine 5-phosphate + Diphosphate  (cytosol)
   Genes: 931446.3.1700_13.peg
   MetaNetX MNXR69599

7. Orotidine-5-Phosphate Decarboxylase, EC 4.1.1.23
   H+ + Orotidine 5-phosphate => CO2 + UMP  (cytosol)
   Genes: 931446.3.1699_14.peg
   Rhea 11599; KEGG R00965; MetaNetX MNXR102190

8. dihydroorotic acid (menaquinone-8), EC 1.3.5.2
   (S)-dihydroorotate + Menaquinone 8 => Menaquinol 8 + Orotate  (cytosol)
   Genes: 931446.3.415_12.peg
   MetaNetX MNXR26702

9. Uridine Kinase (ATP:Uridine), EC 2.7.1.213, 2.7.1.48
   ATP + Uridine => ADP + H+ + UMP  (cytosol)
   Genes: DH37_RS14820
   KEGG R00964; MetaNetX MNXR105162

10. cytidine kinase (dCTP:Cytidine), EC 2.7.1.48
   Cytidine + dCTP => CMP + dCDP + H+  (cytosol)
   Genes: DH37_RS14820
   MetaNetX MNXR73903

11. cytidine kinase (dUTP:Cytidine), EC 2.7.1.48
   Cytidine + dUTP => CMP + dUDP + H+  (cytosol)
   Genes: DH37_RS14820
   MetaNetX MNXR73904

12. cytidine kinase (dATP:Cytidine), EC 2.7.1.48
   Cytidine + dATP => CMP + dADP + H+  (cytosol)
   Genes: DH37_RS14820
   MetaNetX MNXR59265

13. cytidine kinase (dGTP:Cytidine), EC 2.7.1.48
   Cytidine + dGTP => CMP + dGDP + H+  (cytosol)
   Genes: DH37_RS14820
   MetaNetX MNXR73843

14. cytidine kinase (dTTP:Cytidine), EC 2.7.1.48
   Cytidine + dTTP => CMP + dTDP + H+  (cytosol)
   Genes: DH37_RS14820
   MetaNetX MNXR73844

15. uridine kinase (GTP:Uridine), EC 2.7.1.48
   GTP + Uridine => GDP + H+ + UMP  (cytosol)
   Genes: DH37_RS14820
   KEGG R00968; MetaNetX MNXR105163

16. uridine kinase (ITP:Uridine), EC 2.7.1.48
   ITP(3-) + Uridine => H+ + IDP(3-) + UMP  (cytosol)
   Genes: DH37_RS14820
   KEGG R00970; MetaNetX MNXR105164

17. uridine kinase (UTP:Uridine), EC 2.7.1.48
   Uridine + UTP => H+ + UDP + UMP  (cytosol)
   Genes: DH37_RS14820
   MetaNetX MNXR73712

18. uridine kinase (dCTP:Uridine), EC 2.7.1.48
   dCTP + Uridine => dCDP + H+ + UMP  (cytosol)
   Genes: DH37_RS14820
   MetaNetX MNXR73895

19. uridine kinase (dUTP:Uridine), EC 2.7.1.48
   dUTP + Uridine => dUDP + H+ + UMP  (cytosol)
   Genes: DH37_RS14820
   MetaNetX MNXR73896

20. uridine kinase (dATP:Uridine), EC 2.7.1.48
   dATP + Uridine => dADP + H+ + UMP  (cytosol)
   Genes: DH37_RS14820
   MetaNetX MNXR59266

21. uridine kinase (dGTP:Uridine), EC 2.7.1.48
   dGTP + Uridine => dGDP + H+ + UMP  (cytosol)
   Genes: DH37_RS14820
   MetaNetX MNXR73814

22. uridine kinase (dTTP:Uridine), EC 2.7.1.48
   dTTP + Uridine => dTDP + H+ + UMP  (cytosol)
   Genes: DH37_RS14820
   MetaNetX MNXR73845

23. yUMP synthetase, EC 4.2.1.70
   alpha-D-Ribose 5-phosphate + uracil <=> H2O + Pseudouridine 5-phosphate  (cytosol)
   Genes: (DH37_RS17930 and DH37_RS13165) or (DH37_RS15530 and unknown genes and DH37_RS12795 and unknown gene and DH37_RS14235)
   MetaNetX MNXR70083

Subsystem: Pyrimidine synthesis